One subsystem of kegg_model (ArnaudBelcour/kegg2bipartitegraph), a genome-scale metabolic model of an organism or community that the file does not name: 24 reactions and 29 genes.

1. R13393
   GDP-D-mannose + (GlcN)1 (Man)4 (EtN)1 (P)1 (protein)1 (Cer)1 (Ino-P)1 => GDP + (GlcN)1 (Man)5 (EtN)1 (P)1 (protein)1 (Cer)1 (Ino-P)1  (cytosol)
   Genes: K27886

2. R05916_c
   UDP-N-acetyl-D-glucosamine + 1-Phosphatidyl-D-myo-inositol => UDP + (GlcNAc)1 (Ino-P)1  (cytosol)
   Genes: K03857 or K03858 or K03859 or K03860 or K03861 or K09658 or K11001 or K11002

3. R05917
   (GlcNAc)1 (Ino-P)1 + H2O => (GlcN)1 (Ino-P)1 + Acetate  (cytosol)
   Genes: K03434

4. R05918_c
   (GlcN)1 (Ino-P)1 + Palmitoyl-CoA => (GlcN)1 (Ino(acyl)-P)1 + CoA  (cytosol)
   Genes: K05283

5. R05919_c
   Dolichyl phosphate D-mannose + (GlcN)1 (Ino(acyl)-P)1 => Dolichyl phosphate + (GlcN)1 (Ino(acyl)-P)1 (Man)1  (cytosol)
   Genes: K05284 or K07541

6. R12350
   (GlcN)1 (Ino(acyl)-P)1 (Man)1 + Dolichyl phosphate D-mannose => (GlcN)1 (Ino(acyl)-P)1 (Man)2 + Dolichyl phosphate  (cytosol)
   Genes: K07542 or K27880

7. R12351
   (GlcN)1 (Ino(acyl)-P)1 (Man)2 + Phosphatidylethanolamine => (GlcN)1 (Ino(acyl)-P)1 (Man)2 (EtN)1 (P)1 + 1,2-Diacyl-sn-glycerol  (cytosol)
   Genes: K05285

8. R05922_c
   Dolichyl phosphate D-mannose + (GlcN)1 (Ino(acyl)-P)1 (Man)2 (EtN)1 (P)1 => Dolichyl phosphate + (GlcN)1 (Ino(acyl)-P)1 (Man)3 (EtN)1 (P)1  (cytosol)
   Genes: K05286

9. R07129
   Dolichyl phosphate D-mannose + (GlcN)1 (Ino(acyl)-P)1 (Man)3 (EtN)1 (P)1 => Dolichyl phosphate + (GlcN)1 (Ino(acyl)-P)1 (Man)4 (EtN)1 (P)1  (cytosol)
   Genes: K08098

10. R05923
   Phosphatidylethanolamine + (GlcN)1 (Ino(acyl)-P)1 (Man)4 (EtN)1 (P)1 => 1,2-Diacyl-sn-glycerol + (GlcN)1 (Ino(acyl)-P)1 (Man)4 (EtN)2 (P)2  (cytosol)
   Genes: K05287 or K05288

11. R05924
   Phosphatidylethanolamine + (GlcN)1 (Ino(acyl)-P)1 (Man)4 (EtN)2 (P)2 => 1,2-Diacyl-sn-glycerol + (GlcN)1 (Ino(acyl)-P)1 (Man)4 (EtN)3 (P)3  (cytosol)
   Genes: K05287 or K05310

12. R08107
   Phosphatidylethanolamine + (GlcN)1 (Ino(acyl)-P)1 (Man)3 (EtN)1 (P)1 => 1,2-Diacyl-sn-glycerol + (GlcN)1 (Ino(acyl)-P)1 (Man)3 (EtN)2 (P)2  (cytosol)
   Genes: K05287 or K05288

13. R12702
   Phosphatidylethanolamine + (GlcN)1 (Ino(acyl)-P)1 (Man)3 (EtN)2 (P)2 => 1,2-Diacyl-sn-glycerol + (GlcN)1 (Ino(acyl)-P)1 (Man)3 (EtN)3 (P)3  (cytosol)
   Genes: K05287 or K05310

14. glycoprotein-phosphatidylinositol phosphatidohydrolase
   (GlcN)1 (Ino-P)1 + H2O => 6-(alpha-D-glucosaminyl)-1D-myo-inositol + Phosphatidate  (cytosol)
   Genes: K01127

15. R13390
   UDP-N-acetyl-D-galactosamine + (GlcN)1 (Man)3 (EtN)2 (P)2 (protein)1 (Ino-P)1 => UDP + (GalNAc)1 (GlcN)1 (Man)3 (EtN)2 (P)2 (protein)1 (Ino-P)1  (cytosol)
   Genes: K26235

16. UDP-galactose:beta-N-acetyl-galactosamine-beta-1,3-galactosyltransferase
   UDP-D-galactose + (GalNAc)1 (GlcN)1 (Man)3 (EtN)2 (P)2 (protein)1 (Ino-P)1 => UDP + (Gal)1 (GalNAc)1 (GlcN)1 (Man)3 (EtN)2 (P)2 (protein)1 (Ino-P)1  (cytosol)
   Genes: K00715

17. R13392
   CMP-N-acetylneuraminate + (Gal)1 (GalNAc)1 (GlcN)1 (Man)3 (EtN)2 (P)2 (protein)1 (Ino-P)1 => CMP + (Gal)1 (GalNAc)1 (GlcN)1 (Man)3 (Neu5Ac)1 (EtN)2 (P)2 (protein)1 (Ino-P)1  (cytosol)

18. R13398
   C22970 + H2O => C22971 + Hexadecanoic acid  (cytosol)
   Genes: K05294

19. R13399
   C22971 + H2O => C22963 + Ethanolamine phosphate  (cytosol)
   Genes: K23362

20. R13394
   C22963 + H2O => C22964 + Unsaturated fatty acid  (cytosol)
   Genes: K23553

21. R13396
   C22964 + Stearoyl-CoA => C22965 + CoA  (cytosol)
   Genes: K23552

22. R12687
   C22972 + H2O => C22966 + Hexadecanoic acid  (cytosol)
   Genes: K05294

23. R13395
   C22966 + H2O => C22967 + Unsaturated fatty acid  (cytosol)
   Genes: K23553

24. R13397
   C22967 + Cerotoyl-CoA => C22968 + CoA  (cytosol)
   Genes: K25162

Subsystem: Glycosylphosphatidylinositol (GPI)-anchor biosynthesis